One subsystem of HOP92 (SysBioChalmers/EnzymeConstrained_humanModels), a genome-scale metabolic model of Homo sapiens: 19 reactions and 15 genes.

1. HMR_3275, EC 1.3.8.7, 1.3.8.8, 1.3.8.9, 1.3.99.-
   FAD + linoleoyl-CoA → FADH2 + trans,cis,cis-2,9,12-octadecatrienoyl-CoA  (mitochondria)
   Genes: ACADVL or ACADM or ACAD9
   Evidence: PMID 8973539, 10407780, 11356167

2. HMR_3277, EC 4.2.1.17
   H2O + trans,cis,cis-2,9,12-octadecatrienoyl-CoA → (3S)-3-hydroxylinoleoyl-CoA  (mitochondria)
   Genes: HADHA and EHHADH and ECHS1
   Evidence: PMID 9920399, 10407780, 7923814, 9568246

3. HMR_3278, EC 1.1.1.35, 1.1.1.211
   (3S)-3-hydroxylinoleoyl-CoA + NAD+ → 3-oxolinoleoyl-CoA + H+ + NADH  (mitochondria)
   Genes: HSD17B10 and HADHA and HADH
   Evidence: PMID 7846063

4. HMR_3279, EC 2.3.1.16, 1.1.1.211
   3-oxolinoleoyl-CoA + CoA → acetyl-CoA + cis,cis-palmito-7,10-dienoyl-CoA  (mitochondria)
   Genes: HADHA and HADHB and ACAA2
   Evidence: PMID 10407780, 9920399, 7923814, 9568246

5. HMR_3280, EC 1.3.8.7, 1.3.8.8, 1.3.8.9, 1.3.99.-
   cis,cis-palmito-7,10-dienoyl-CoA + FAD → FADH2 + trans,cis,cis-2,7,10-hexadecatrienoyl-CoA  (mitochondria)
   Genes: ACADVL or ACADM or ACAD9
   Evidence: PMID 8973539, 10407780, 11356167

6. HMR_3281, EC 4.2.1.17
   H2O + trans,cis,cis-2,7,10-hexadecatrienoyl-CoA → (3S)-3-hydroxy-cis,cis-palmito-7,10-dienoyl-CoA  (mitochondria)
   Genes: HADHA and EHHADH and ECHS1
   Evidence: PMID 9920399, 9568246, 7923814, 10407780, 7775433

7. HMR_3282, EC 1.1.1.35, 1.1.1.211
   (3S)-3-hydroxy-cis,cis-palmito-7,10-dienoyl-CoA + NAD+ → 3-oxo-cis,cis-7,10-hexadecadienoyl-CoA + H+ + NADH  (mitochondria)
   Genes: HSD17B10 and HADHA and HADH
   Evidence: PMID 10407780, 7775433

8. HMR_3283, EC 2.3.1.16, 1.1.1.211
   3-oxo-cis,cis-7,10-hexadecadienoyl-CoA + CoA → acetyl-CoA + cis,cis-myristo-5,8-dienoyl-CoA  (mitochondria)
   Genes: HADHA and HADHB and ACAA2
   Evidence: PMID 10407780, 9568246, 7923814, 9920399, 7775433

9. HMR_3284, EC 1.3.8.7, 1.3.8.8, 1.3.8.9, 1.3.99.-
   cis,cis-myristo-5,8-dienoyl-CoA + FAD → FADH2 + trans-2-cis,cis-5,8-tetradecatrienoyl-CoA  (mitochondria)
   Genes: ACADVL or ACADM or ACAD9
   Evidence: PMID 8973539, 10407780, 11356167

10. HMR_3285, EC 4.2.1.17
   H2O + trans-2-cis,cis-5,8-tetradecatrienoyl-CoA → 3(S)-hydroxy-(5Z,8Z)-tetradecadienoyl-CoA  (mitochondria)
   Genes: HADHA and EHHADH and ECHS1

11. HMR_3286, EC 1.1.1.35, 1.1.1.211
   3(S)-hydroxy-(5Z,8Z)-tetradecadienoyl-CoA + NAD+ → 3-oxo-cis,cis-5,8-tetradecadienoyl-CoA + H+ + NADH  (mitochondria)
   Genes: HSD17B10 and HADHA and HADH

12. HMR_3287, EC 2.3.1.16, 1.1.1.211
   3-oxo-cis,cis-5,8-tetradecadienoyl-CoA + CoA → acetyl-CoA + cis,cis-3,6-dodecadienoyl-CoA  (mitochondria)
   Genes: HADHA and HADHB and ACAA2

13. HMR_3288, EC 5.3.3.8, 5.3.3.-
   cis,cis-3,6-dodecadienoyl-CoA + FAD → FADH2 + trans,cis-lauro-2,6-dienoyl-CoA  (mitochondria)
   Genes: ECH1 or ECI1 or ECI2
   Evidence: PMID 10407780

14. HMR_3290, EC 4.2.1.17
   H2O + trans,cis-lauro-2,6-dienoyl-CoA → (3S)-3-hydroxydodec-cis-6-enoyl-CoA  (mitochondria)
   Genes: HADHA and EHHADH and ECHS1
   Evidence: PMID 9920399, 10407780, 7923814, 9568246

15. HMR_3292, EC 1.1.1.35, 1.1.1.211
   (3S)-3-hydroxydodec-cis-6-enoyl-CoA + NAD+ → 3-oxolaur-6-cis-enoyl-CoA + H+ + NADH  (mitochondria)
   Genes: HSD17B10 and HADHA and HADH

16. HMR_3293, EC 2.3.1.16, 1.1.1.211
   3-oxolaur-6-cis-enoyl-CoA + CoA → 4-cis-decenoyl-CoA + acetyl-CoA  (mitochondria)
   Genes: HADHA and HADHB and ACAA2
   Evidence: PMID 7923814, 9920399, 10407780, 9568246

17. HMR_3294, EC 1.3.8.7, 1.3.8.8, 1.3.8.9, 1.3.99.-
   4-cis-decenoyl-CoA + FAD → 2-trans-4-cis-decadienoyl-CoA + FADH2  (mitochondria)
   Genes: ACADVL or ACADM or ACAD9
   Evidence: PMID 8973539, 10407780, 11356167

18. 2, 4-Dienoyl Coenzyme A Reductase (NADPH), EC 1.3.1.34
   2-trans-4-cis-decadienoyl-CoA + NAD+ → H+ + NADH + trans-3-decenoyl-CoA  (mitochondria)
   Genes: DECR1 or DECR2
   Evidence: PMID 7775433, 11356164

19. HMR_3298, EC 5.3.3.8
   (2E)-decenoyl-CoA ⇌ trans-3-decenoyl-CoA  (mitochondria)
   Genes: ECI1 or ECI2
   Evidence: PMID 11356164, 7775433

Subsystem: Beta oxidation of di-unsaturated fatty acids (n-6) (mitochondrial)